Galactose metabolism in Helicobacter pylori GAM96Ai
Subsystem of AGORA2 Helicobacter pylori GAM96Ai, a genome-scale metabolic model of Helicobacter pylori GAM96Ai, version 2.01. It holds 3 reactions and 7 genes.
Reactions are grouped by the subsystem they have in other AGORA2 strains.

1. 2-dehydro-3-deoxy-6-phosphogalactonate aldolase (DDPGALA), EC 4.1.2.21
   2-Dehydro-3-deoxy-D-galactonate 6-phosphate <-> Glyceraldehyde 3-phosphate + Pyruvate  (cytoplasm)
   Genes: HMPREF1430_RS01685 or HMPREF1430_RS03530 or WP_025451083.1 or WP_001969380.1

2. UTP-Glucose-1-Phosphate Uridylyltransferase (GALU), EC 2.7.7.9
   D-Glucose 1-phosphate + H+ + UTP <-> Diphosphate + UDPglucose  (cytoplasm)
   Genes: WP_001969173.1 or HMPREF1430_RS03045

3. UDPglucose 4-Epimerase (UDPG4E), EC 5.1.3.2
   UDPglucose <-> UDP-D-galactose(2-)  (cytoplasm)
   Genes: HMPREF1430_RS05085